A KEGG organism pathway
Organism: Candidatus Kinetoplastidibacterium crithidiae (ex Angomonas deanei ATCC 30255) (Prokaryotes > Bacteria > Betaproteobacteria > Kinetoplastidibacterium)
Genes are placed on KEGG's reference pathway by orthology. The organism may not use every step.

Reaction sequence 1 (genes listed for only part of it)
1) Pyruvate => (R)-2-Methylmalate. Reaction R07399. No gene is listed for this step.
2) (R)-2-Methylmalate <=> 2-Methylmaleate. (R)-2-Methylmalate <=> 2-Methylmaleate + H2O (R03896, EC 4.2.1.35). Catalysed by 3-isopropylmalate/(R)-2-methylmalate dehydratase large subunit: CKCE_0408; 3-isopropylmalate/(R)-2-methylmalate dehydratase small subunit: leuD (CKCE_0407).
3) 2-Methylmaleate <=> D-erythro-3-Methylmalate. 2-Methylmaleate + H2O <=> D-erythro-3-Methylmalate (R03898, EC 4.2.1.35). Catalysed by 3-isopropylmalate/(R)-2-methylmalate dehydratase large subunit: CKCE_0408; 3-isopropylmalate/(R)-2-methylmalate dehydratase small subunit: leuD.
4) D-erythro-3-Methylmalate <=> 2-Oxobutanoate. 2-Oxobutanoate + CO2 + NADH + H+ <=> D-erythro-3-Methylmalate + NAD+ (R00994, EC 1.1.1.85). Catalysed by 3-isopropylmalate dehydrogenase: CKCE_0406.

Further reactions
Pyruvate => (S)-2-Acetolactate. (S)-2-Acetolactate + CO2 <=> 2 Pyruvate (R00226, EC 2.2.1.6). Catalysed by acetolactate synthase I/II/III large subunit: CKCE_0101; acetolactate synthase I/III small subunit: ilvH (CKCE_0102).
Itaconate <=> Itaconyl-CoA. ATP + Itaconate + CoA <=> ADP + Orthophosphate + Itaconyl-CoA (R02404, EC 6.2.1.5). Catalysed by succinyl-CoA synthetase alpha subunit: sucD (CKCE_0418); succinyl-CoA synthetase beta subunit: sucC (CKCE_0419).

Name of this pathway: C5-Branched dibasic acid metabolism - Candidatus Kinetoplastidibacterium crithidiae (ex Angomonas deanei ATCC 30255)
KEGG pathway kci00660
Class: Metabolism > Carbohydrate metabolism
